Cardiolipin Biosynthesis CL(20:5(5Z,8Z,11Z,14Z,17Z)/16:1(9Z)/22:5(4Z,7Z,10Z,13Z,16Z)/18:4(6Z,9Z,12Z,15Z)) (SMP0236714)

Organism: Homo sapiens
Category: Metabolite Pathway / Metabolic

Summary:
Cardiolipin (CL) is an important component of the inner mitochondrial membrane where it constitutes about 20% of the total lipid composition. It is essential for the optimal function of numerous enzymes that are involved in mitochondrial energy metabolism (Wikipedia). Cardiolipin biosynthesis occurs mainly in the mitochondria, but there also exists an alternative synthesis route for CDP-diacylglycerol that takes place in the endoplasmic reticulum. This second route may supplement this pathway. All membrane-localized enzymes are coloured dark green in the image. First, dihydroxyacetone phosphate (or glycerone phosphate) from glycolysis is used by the cytosolic enzyme glycerol-3-phosphate dehydrogenase [NAD(+)] to synthesize sn-glycerol 3-phosphate. Second, the mitochondrial outer membrane enzyme glycerol-3-phosphate acyltransferase esterifies an acyl-group to the sn-1 position of sn-glycerol 3-phosphate to form 1-acyl-sn-glycerol 3-phosphate (lysophosphatidic acid or LPA). Third, the enzyme 1-acyl-sn-glycerol-3-phosphate acyltransferase converts LPA into phosphatidic acid (PA or 1,2-diacyl-sn-glycerol 3-phosphate) by esterifying an acyl-group to the sn-2 position of the glycerol backbone. PA is then transferred to the inner mitochondrial membrane to continue cardiolipin synthesis. Fourth, magnesium-dependent phosphatidate cytidylyltransferase catalyzes the conversion of PA into CDP-diacylglycerol. Fifth, CDP-diacylglycerol--glycerol-3-phosphate 3-phosphatidyltransferase synthesizes phosphatidylglycerophosphate (PGP). Sixth, phosphatidylglycerophosphatase and protein-tyrosine phosphatase dephosphorylates PGP to form phosphatidylglycerol (PG). Last, cardiolipin synthase catalyzes the synthesis of cardiolipin by transferring a phosphatidyl group from a second CDP-diacylglycerol to PG. It requires a divalent metal cation cofactor.

Reactions among these elements:
1. Dihydroxyacetone phosphate + NADH => Glycerol 3-phosphate + NAD; catalyst: Glycerol-3-phosphate dehydrogenase [NAD(+)], cytoplasmic (GPD1)
2. Eicosapentaenoyl-CoA + Glycerol 3-phosphate => Coenzyme A + LysoPA(20:5(5Z,8Z,11Z,14Z,17Z)/0:0); catalyst: Glycerol-3-phosphate acyltransferase (GPAM)

Proteins:
Glycerol-3-phosphate dehydrogenase [NAD(+)], cytoplasmic (GPD1, P21695); 1-Acyl-sn-glycerol-3-phosphate acyltransferase epsilon (AGPAT5, Q9NUQ2); Phosphatidate cytidylyltransferase 2 (CDS2, O95674); CDP-diacylglycerol--glycerol-3-phosphate 3-phosphatidyltransferase, mitochondrial (PGS1, Q32NB8); Phosphatidylglycerophosphatase and protein-tyrosine phosphatase 1 (PTPMT1, Q8WUK0); Cardiolipin synthase (CRLS1, Q9UJA2); Glycerol-3-phosphate acyltransferase

Genes in the diagram:
GPAM

Metabolites:
Coenzyme A; Cytidine monophosphate; Cytidine triphosphate; Dihydroxyacetone phosphate; Eicosapentaenoyl-CoA; Glycerol 3-phosphate; Hydrogen Ion; LysoPA(20:5(5Z,8Z,11Z,14Z,17Z)/0:0); NAD; NADH; PA(20:5(5Z,8Z,11Z,14Z,17Z)/16:1(9Z)); Palmitoleyl-CoA; PG(16:0/16:0); Phosphate; Pyrophosphate; Water

References:
PMID 16678169, PMID 21173190, PMID 22409430, PMID 18238778, PMID 24549054, PMID 7772607, PMID 14702039, PMID 17974005